One subsystem of 174.80 (emmamglass/PATHGENN), a genome-scale metabolic model of Leptospira borgpetersenii: 5 reactions and 4 genes.
The model file names no subsystems; reactions are grouped by the subsystem or pathway that their identifiers have in BiGG, VMH, KEGG or MetaCyc, so a group may be only a fragment of its pathway.
Identifiers like lbj:LBJ_2050 are KEGG genes, often of other species, which seem to stand in for this genome's matching genes.

1. thiosulfate:cyanide sulfurtranserase, EC 2.8.1.1
   HCN + H2S2O3 <=> Thiocyanate + Sulfite + H+  (cytosol)
   Genes: lbj:LBJ_2050

2. Phosphoadenylyl-Sulfate Reductase (Thioredoxin), EC 1.8.4.8
   3-phosphoadenylylsulfate + trdrd <=> Adenosine 3-5-bisphosphate + H+ + Sulfite + trdox  (cytosol)
   Genes: lbj:LBJ_2842

3. alkanesulfonate, reduced-FMN:oxygen oxidoreductase, EC 1.14.14.5
   Alkanesulfonate + O2 + FMNH2 <=> H2O + FMN + Sulfite + RCHO  (cytosol)
   Genes: ter:Tery_3252

4. thiosulfate:6-decylubiquinone oxidoreductase, EC 1.8.5.2
   Decylubiquinone + 2 H2S2O3 <=> Decylubiquinol + Tetrathionate  (cytosol)
   Genes: clg:Calag_1231

5. L-Homocysteine Hydrogen-Sulfide-Lyase (Deaminating; 2-Oxobutanoate-Forming), EC 4.4.1.2
   H2O + Homocysteine => NH3 + H+ + 2-Oxobutyrate + H2S  (cytosol)

Genes: lbj:LBJ_2050, clg:Calag_1231, lbj:LBJ_2842, ter:Tery_3252

Subsystem: Sulfur metabolism